Biosynthesis of secondary metabolites - Corynebacterium xerosis (part 2 of 2)
KEGG pathway cxe01110
Organism: Corynebacterium xerosis (Prokaryotes > Bacteria > Actinomycetota > Corynebacterium)
Projected from a reference pathway through KEGG orthologs, so not all of it need apply to this organism.
Only part of this genome's gene assignments is listed here.

Further reactions
Acetyl-CoA <=> Malonyl-CoA. ATP + Acetyl-CoA + HCO3- <=> ADP + Orthophosphate + Malonyl-CoA (R00742, EC 6.4.1.2). Catalysed by acetyl-CoA/propionyl-CoA/long-chain acyl-CoA carboxylase, biotin carboxylase, biotin carboxyl carrier protein: FOB82_02855.
Acetate <=> Acetyl-CoA. ATP + Acetate + CoA <=> AMP + Diphosphate + Acetyl-CoA (R00235, EC 6.2.1.1). Catalysed by acetyl-CoA synthetase: FOB82_03860, FOB82_03870.
cis-beta-D-Glucosyl-2-hydroxycinnamate <=> cis-2-Hydroxycinnamate. cis-beta-D-Glucosyl-2-hydroxycinnamate + H2O <=> cis-2-Hydroxycinnamate + D-Glucose (R04998, EC 3.2.1.21). Catalysed by beta-glucosidase: FOB82_08690.
Acetaldehyde <=> Acetate. Acetaldehyde + NADP+ + H2O <=> Acetate + NADPH + H+ (R00711, EC 1.2.1.-). Catalysed by aldehyde dehydrogenase: FOB82_02205.
Malonyl-CoA <=> Dodecanoyl-[acyl-carrier protein]. Malonyl-CoA + Acetyl-CoA <=> Dodecanoyl-[acyl-carrier protein] (R11671). Catalysed by 3-oxoacyl-[acyl-carrier protein] reductase: FOB82_03735.
Pyruvate <=> Phosphoenolpyruvate. ATP + Pyruvate <=> ADP + Phosphoenolpyruvate (R00200, EC 2.7.1.40). Catalysed by pyruvate kinase: pyk (FOB82_00330), FOB82_05030.
Pyruvate <=> Acetyl-CoA. Pyruvate + CoA + NAD+ <=> Acetyl-CoA + CO2 + NADH + H+ (R00209, EC 1.2.1.104). Catalysed by pyruvate dehydrogenase E1 component: aceE (FOB82_01210); dihydrolipoyl dehydrogenase: lpdA; pyruvate dehydrogenase E2 component (dihydrolipoyllysine-residue acetyltransferase): sucB (FOB82_00960).
Oxaloacetate <=> Phosphoenolpyruvate. GTP + Oxaloacetate <=> GDP + Phosphoenolpyruvate + CO2 (R00431, EC 4.1.1.32). Catalysed by phosphoenolpyruvate carboxykinase (GTP): FOB82_04815.
Oxaloacetate <=> Phosphoenolpyruvate. ITP + Oxaloacetate <=> IDP + Phosphoenolpyruvate + CO2 (R00726, EC 4.1.1.32). Catalysed by phosphoenolpyruvate carboxykinase (GTP): FOB82_04815.
L-Tyrosine <=> 3-(4-Hydroxyphenyl)pyruvate. L-Tyrosine + 2-Oxoglutarate <=> 3-(4-Hydroxyphenyl)pyruvate + L-Glutamate (R00734, EC 2.6.1.9). Catalysed by histidinol-phosphate aminotransferase: FOB82_00415, FOB82_01170, FOB82_06115.
all-trans-Neurosporene <=> beta-Zeacarotene (R04801, EC 5.5.1.19). Catalysed by lycopene beta-cyclase: FOB82_12165.
Isopentenyl diphosphate + Geranyl diphosphate <=> 2-cis,6-trans-Farnesyl diphosphate. Geranyl diphosphate + Isopentenyl diphosphate <=> 2-cis,6-trans-Farnesyl diphosphate + Diphosphate (R08528, EC 2.5.1.68). Catalysed by short-chain Z-isoprenyl diphosphate synthase: FOB82_02020.
Dimethylallyl diphosphate <=> tRNA containing 6-isopentenyladenosine. Dimethylallyl diphosphate + tRNA adenine <=> Diphosphate + tRNA containing 6-isopentenyladenosine (R01122, EC 2.5.1.75). Catalysed by tRNA dimethylallyltransferase: miaA (FOB82_11305).
Dimethylallyl diphosphate <=> 1-Hydroxy-2-methyl-2-butenyl 4-diphosphate. Dimethylallyl diphosphate + 2 Oxidized ferredoxin + H2O <=> 1-Hydroxy-2-methyl-2-butenyl 4-diphosphate + 2 Reduced ferredoxin + 2 H+ (R08210, EC 1.17.7.4). Catalysed by 4-hydroxy-3-methylbut-2-en-1-yl diphosphate reductase: FOB82_01790.
(S)-2-Acetolactate <=> (R)-Acetoin. (S)-2-Acetolactate <=> (R)-Acetoin + CO2 (R02948, EC 4.1.1.5). Catalysed by acetolactate decarboxylase: budA (FOB82_09390).
L-Valine <=> 3-Methyl-2-oxobutanoic acid. L-Valine + Pyruvate <=> 3-Methyl-2-oxobutanoic acid + L-Alanine (R01215, EC 2.6.1.66). Catalysed by alanine-synthesizing transaminase: FOB82_04685.
2-Oxoglutarate <=> Succinyl-CoA. 2-Oxoglutarate + CoA + NAD+ <=> Succinyl-CoA + CO2 + NADH + H+ (R08549, EC 1.2.1.105). Catalysed by dihydrolipoyl dehydrogenase: lpdA; multifunctional 2-oxoglutarate metabolism enzyme: FOB82_09505.
L-Glutamate <=> 2-Oxoglutarate. 2 L-Glutamate + NADP+ <=> L-Glutamine + 2-Oxoglutarate + NADPH + H+ (R00114, EC 1.4.1.13). Catalysed by glutamate synthase (NADPH) large chain: gltB (FOB82_05785); glutamate synthase (NADPH) small chain: gltD (FOB82_05790).
L-Glutamate <=> L-Glutamyl 5-phosphate. ATP + L-Glutamate <=> ADP + L-Glutamyl 5-phosphate (R00239, EC 2.7.2.11). Catalysed by glutamate 5-kinase: FOB82_08810.
L-Glutamate <=> N-Acetyl-L-glutamate. Acetyl-CoA + L-Glutamate <=> CoA + N-Acetyl-L-glutamate (R00259, EC 2.3.1.1). Catalysed by glutamate N-acetyltransferase / amino-acid N-acetyltransferase: argJ (FOB82_00060); N-acetylglutamate synthase: FOB82_04315.
Uroporphyrinogen I <=> Coproporphyrinogen I. Uroporphyrinogen I <=> Coproporphyrinogen I + 4 CO2 (R04972, EC 4.1.1.37). Catalysed by uroporphyrinogen decarboxylase: hemE.
Coproporphyrinogen III <=> Coproporphyrin III. Coproporphyrinogen III + 3 Oxygen <=> Coproporphyrin III + 3 Hydrogen peroxide (R04178, EC 1.3.3.15). Catalysed by protoporphyrinogen/coproporphyrinogen III oxidase: hemG.
Protoporphyrin <=> Magnesium protoporphyrin. ATP + Protoporphyrin + Magnesium cation + H2O <=> ADP + Orthophosphate + Magnesium protoporphyrin + 2 H+ (R03877, EC 6.6.1.1). Catalysed by magnesium chelatase subunit I: FOB82_10955.
Heme <=> Heme O. Heme + H2O + trans,trans-Farnesyl diphosphate <=> Heme O + Diphosphate (R07411, EC 2.5.1.141). Catalysed by heme o synthase: FOB82_12095.
Heme O <=> Heme A. Heme O + H2O + 2 Acceptor <=> Heme A + 2 Reduced acceptor (R07412, EC 1.17.99.9). Catalysed by heme a synthase: FOB82_12105.
Heme <=> Biliverdin. Heme + 6 Reduced ferredoxin + 3 Oxygen + 6 H+ <=> Biliverdin + Fe2+ + CO + 6 Oxidized ferredoxin + 3 H2O (R11579, EC 1.14.15.20). Catalysed by heme oxygenase (biliverdin-producing, ferredoxin): FOB82_05915.
3-Phospho-D-glycerate <=> 3-Phospho-D-glyceroyl phosphate. ATP + 3-Phospho-D-glycerate <=> ADP + 3-Phospho-D-glyceroyl phosphate (R01512, EC 2.7.2.3). Catalysed by phosphoglycerate kinase: pgk (FOB82_12050).
3-Phospho-D-glycerate <=> 3-Phosphonooxypyruvate. 3-Phospho-D-glycerate + NAD+ <=> 3-Phosphonooxypyruvate + NADH + H+ (R01513, EC 1.1.1.95). Catalysed by D-3-phosphoglycerate dehydrogenase / 2-oxoglutarate reductase: FOB82_10135.
L-Serine <=> Pyruvate. L-Serine <=> Pyruvate + Ammonia (R00220, EC 4.3.1.17, 4.3.1.19). Catalysed by L-serine dehydratase: FOB82_11790; threonine dehydratase: ilvA (FOB82_00575).
L-Serine <=> O-Phospho-L-serine. O-Phospho-L-serine + H2O <=> L-Serine + Orthophosphate (R00582, EC 3.1.3.3). Catalysed by phosphoserine phosphatase: serB (FOB82_08405).
O-Phospho-L-serine <=> 3-Phosphonooxypyruvate. O-Phospho-L-serine + 2-Oxoglutarate <=> 3-Phosphonooxypyruvate + L-Glutamate (R04173, EC 2.6.1.52). Catalysed by phosphoserine aminotransferase: serC (FOB82_03260).
L-Cystathionine <=> L-Homocysteine. L-Cystathionine + H2O <=> L-Homocysteine + Ammonia + Pyruvate (R01286, EC 4.4.1.13). Catalysed by cysteine-S-conjugate beta-lyase: FOB82_01530.
L-Homocysteine <=> L-Methionine. 5-Methyltetrahydrofolate + L-Homocysteine <=> Tetrahydrofolate + L-Methionine (R00946, EC 2.1.1.13). Catalysed by 5-methyltetrahydrofolate--homocysteine methyltransferase: metH (FOB82_12345).
2-(2'-Methylthio)ethylmalic acid <=> 3-(2'-Methylthio)ethylmalic acid (R08620, EC 4.2.1.170). Catalysed by 3-isopropylmalate/(R)-2-methylmalate dehydratase large subunit: leuC.
2-Oxo-5-methylthiopentanoic acid <=> Homomethionine. 2-Oxo-5-methylthiopentanoic acid + L-Amino acid <=> Homomethionine + 2-Oxo acid (R08622, EC 2.6.1.-). Catalysed by branched-chain amino acid aminotransferase: FOB82_00950.
D-Glycerate <=> 2-Phospho-D-glycerate. D-Glycerate + ATP <=> 2-Phospho-D-glycerate + ADP (R08572, EC 2.7.1.165). Catalysed by glycerate 2-kinase: FOB82_00255, FOB82_02265.
2-Phospho-D-glycerate <=> Phosphoenolpyruvate. 2-Phospho-D-glycerate <=> Phosphoenolpyruvate + H2O (R00658, EC 4.2.1.11). Catalysed by enolase 1/2/3: FOB82_02085.
2-Phospho-D-glycerate <=> 3-Phospho-D-glycerate (R01518, EC 5.4.2.11). Catalysed by 2,3-bisphosphoglycerate-dependent phosphoglycerate mutase: FOB82_06870.
Ammonia <=> L-Glutamine. L-Glutamine + H2O <=> L-Glutamate + Ammonia (R00256, EC 3.5.1.2, 6.3.5.5). Catalysed by glutaminase: glsA (FOB82_01080); carbamoyl-phosphate synthase large subunit: carB; carbamoyl-phosphate synthase small subunit: carA; phosphoribosylformylglycinamidine synthase subunit PurQ / glutaminase: purQ (FOB82_03690).
L-Proline <=> (S)-1-Pyrroline-5-carboxylate. L-Proline + NAD+ <=> (S)-1-Pyrroline-5-carboxylate + NADH + H+ (R01248, EC 1.5.1.2). Catalysed by pyrroline-5-carboxylate reductase: proC (FOB82_06900).
L-Proline <=> (S)-1-Pyrroline-5-carboxylate. L-Proline + NADP+ <=> (S)-1-Pyrroline-5-carboxylate + NADPH + H+ (R01251, EC 1.5.1.2). Catalysed by pyrroline-5-carboxylate reductase: proC.
ATP + Glycerol <=> ADP + sn-Glycerol 3-phosphate (R00847, EC 2.7.1.30). Catalysed by glycerol kinase: glpK (FOB82_02865).
Links sn-Glycerol 3-phosphate and Glycerol. sn-Glycerol 3-phosphate + H2O <=> Glycerol + Orthophosphate (R00841, EC 3.1.3.21). Catalysed by glycerol-1-phosphatase: FOB82_12920.
Links Glycerol and Glycerone. Glycerol + NAD+ <=> Glycerone + NADH + H+ (R01034, EC 1.1.1.6). Catalysed by glycerol dehydrogenase: FOB82_04090.
Phosphatidate <=> CDP-diacylglycerol. CTP + Phosphatidate <=> Diphosphate + CDP-diacylglycerol (R01799, EC 2.7.7.41). Catalysed by phosphatidate cytidylyltransferase: FOB82_10875.
Phosphatidate <=> 1-Acyl-sn-glycerol 3-phosphate. Phosphatidate + CoA <=> 1-Acyl-sn-glycerol 3-phosphate + Acyl-CoA (R02241, EC 2.3.1.51). Catalysed by 1-acyl-sn-glycerol-3-phosphate acyltransferase: FOB82_00835.
1,2-Diacyl-sn-glycerol <=> Phosphatidate. ATP + 1,2-Diacyl-sn-glycerol <=> ADP + Phosphatidate (R02240, EC 2.7.1.107). Catalysed by diacylglycerol kinase (ATP): FOB82_01515.
Links Triacylglycerol and 1,2-Diacyl-sn-glycerol. Triacylglycerol + CoA <=> 1,2-Diacyl-sn-glycerol + Acyl-CoA (R02251, EC 2.3.1.20). Catalysed by diacylglycerol O-acyltransferase / trehalose O-mycolyltransferase / mycolyltransferase Ag85: FOB82_04900.
ADP <=> ATP. ATP + NDP <=> ADP + Nucleoside triphosphate (R00331, EC 2.7.4.6). Catalysed by nucleoside-diphosphate kinase: FOB82_08775.
L-Glutamate 5-semialdehyde <=> L-Glutamyl 5-phosphate. L-Glutamate 5-semialdehyde + Orthophosphate + NADP+ <=> L-Glutamyl 5-phosphate + NADPH + H+ (R03313, EC 1.2.1.41). Catalysed by glutamate-5-semialdehyde dehydrogenase: FOB82_08820.
N-Acetyl-L-glutamate 5-semialdehyde <=> N-Acetyl-L-glutamate 5-phosphate. N-Acetyl-L-glutamate 5-semialdehyde + Orthophosphate + NADP+ <=> N-Acetyl-L-glutamate 5-phosphate + NADPH + H+ (R03443, EC 1.2.1.38). Catalysed by N-acetyl-gamma-glutamyl-phosphate reductase: FOB82_00065.
S-Adenosylmethioninamine + Putrescine <=> Spermidine. S-Adenosylmethioninamine + Putrescine <=> 5'-Methylthioadenosine + Spermidine (R01920, EC 2.5.1.16). Catalysed by spermidine synthase: FOB82_04055.
sn-Glycerol 3-phosphate <=> Glycerone phosphate. sn-Glycerol 3-phosphate + NAD+ <=> Glycerone phosphate + NADH + H+ (R00842, EC 1.1.1.94). Catalysed by glycerol-3-phosphate dehydrogenase (NAD(P)+): FOB82_10345.
sn-Glycerol 3-phosphate <=> Glycerone phosphate. sn-Glycerol 3-phosphate + NADP+ <=> Glycerone phosphate + NADPH + H+ (R00844, EC 1.1.1.94). Catalysed by glycerol-3-phosphate dehydrogenase (NAD(P)+): FOB82_10345.
sn-Glycerol 3-phosphate <=> Glycerone phosphate. sn-Glycerol 3-phosphate + FAD <=> Glycerone phosphate + FADH2 (R00848, EC 1.1.5.3). Catalysed by glycerol-3-phosphate dehydrogenase: FOB82_01525.
D-Ribulose 5-phosphate <=> D-Xylulose 5-phosphate (R01529, EC 5.1.3.1). Catalysed by ribulose-phosphate 3-epimerase: rpe (FOB82_11995).
2-Polyprenyl-6-methoxy-1,4-benzoquinone <=> 2-Polyprenyl-3-methyl-6-methoxy-1,4-benzoquinone. 2-Polyprenyl-6-methoxy-1,4-benzoquinone + S-Adenosyl-L-methionine <=> 2-Polyprenyl-3-methyl-6-methoxy-1,4-benzoquinone + S-Adenosyl-L-homocysteine (R08774). Catalysed by demethylmenaquinone methyltransferase / 2-methoxy-6-polyprenyl-1,4-benzoquinol methylase: FOB82_07075.
D-Fructose 6-phosphate <=> D-Fructose 1,6-bisphosphate. ATP + D-Fructose 6-phosphate <=> ADP + D-Fructose 1,6-bisphosphate (R00756, EC 2.7.1.11). Catalysed by ATP-dependent phosphofructokinase / diphosphate-dependent phosphofructokinase: FOB82_10030.
D-Fructose 1,6-bisphosphate <=> Glycerone phosphate + D-Glyceraldehyde 3-phosphate (R01068, EC 4.1.2.13). Catalysed by fructose-bisphosphate aldolase, class I: FOB82_04605.
D-Glyceraldehyde 3-phosphate <=> Glycerone phosphate (R01015, EC 5.3.1.1). Catalysed by triosephosphate isomerase (TIM): FOB82_12055.
D-Glyceraldehyde 3-phosphate <=> 3-Phospho-D-glyceroyl phosphate. D-Glyceraldehyde 3-phosphate + Orthophosphate + NAD+ <=> 3-Phospho-D-glyceroyl phosphate + NADH + H+ (R01061, EC 1.2.1.12, 1.2.1.59). Catalysed by glyceraldehyde 3-phosphate dehydrogenase (phosphorylating): FOB82_02150, gap (FOB82_12045); glyceraldehyde-3-phosphate dehydrogenase (NAD(P)+) (phosphorylating): FOB82_06210.
D-Glyceraldehyde 3-phosphate <=> 3-Phospho-D-glyceroyl phosphate. D-Glyceraldehyde 3-phosphate + Orthophosphate + NADP+ <=> 3-Phospho-D-glyceroyl phosphate + NADPH + H+ (R01063, EC 1.2.1.59). Catalysed by glyceraldehyde-3-phosphate dehydrogenase (NAD(P)+) (phosphorylating): FOB82_06210.
D-Glyceraldehyde 3-phosphate + D-Fructose 6-phosphate <=> D-Erythrose 4-phosphate + D-Xylulose 5-phosphate. D-Fructose 6-phosphate + D-Glyceraldehyde 3-phosphate <=> D-Erythrose 4-phosphate + D-Xylulose 5-phosphate (R01067, EC 2.2.1.1). Catalysed by transketolase: FOB82_12090.
D-Glyceraldehyde 3-phosphate + Sedoheptulose 7-phosphate <=> D-Xylulose 5-phosphate + D-Ribose 5-phosphate. Sedoheptulose 7-phosphate + D-Glyceraldehyde 3-phosphate <=> D-Ribose 5-phosphate + D-Xylulose 5-phosphate (R01641, EC 2.2.1.1). Catalysed by transketolase: FOB82_12090.
D-Ribose 5-phosphate <=> 5-Phospho-alpha-D-ribose 1-diphosphate. ATP + D-Ribose 5-phosphate <=> AMP + 5-Phospho-alpha-D-ribose 1-diphosphate (R01049, EC 2.7.6.1). Catalysed by ribose-phosphate pyrophosphokinase: FOB82_02125.
D-Ribose 5-phosphate <=> D-Ribulose 5-phosphate (R01056, EC 5.3.1.6). Catalysed by ribose 5-phosphate isomerase B: FOB82_08675.
D-Glyceraldehyde 3-phosphate + Sedoheptulose 7-phosphate <=> D-Erythrose 4-phosphate + D-Fructose 6-phosphate. Sedoheptulose 7-phosphate + D-Glyceraldehyde 3-phosphate <=> D-Erythrose 4-phosphate + D-Fructose 6-phosphate (R08575, EC 2.2.1.2). Catalysed by transaldolase: tal (FOB82_12085).
D-Fructose 6-phosphate <=> D-Fructose 1,6-bisphosphate. D-Fructose 1,6-bisphosphate + H2O <=> D-Fructose 6-phosphate + Orthophosphate (R00762, EC 3.1.3.11). Catalysed by fructose-1,6-bisphosphatase II: glpX (FOB82_01815).
D-Fructose 6-phosphate <=> D-Fructose 1,6-bisphosphate. Diphosphate + D-Fructose 6-phosphate <=> Orthophosphate + D-Fructose 1,6-bisphosphate (R00764, EC 2.7.1.90). Catalysed by ATP-dependent phosphofructokinase / diphosphate-dependent phosphofructokinase: FOB82_10030.
2-Oxoadipate <=> Glutaryl-CoA. 2-Oxoadipate + CoA + NAD+ <=> Glutaryl-CoA + CO2 + NADH + H+ (R01933, EC 1.2.1.-). Catalysed by dihydrolipoyl dehydrogenase: lpdA.
Indole <=> L-Tryptophan. L-Serine + Indole <=> L-Tryptophan + H2O (R00674, EC 4.2.1.20). Catalysed by tryptophan synthase alpha chain: FOB82_00340; tryptophan synthase beta chain: trpB, FOB82_01135.
meso-2,6-Diaminoheptanedioate <=> L-2-Amino-6-oxoheptanedioate. meso-2,6-Diaminoheptanedioate + NADP+ + H2O <=> L-2-Amino-6-oxoheptanedioate + Ammonia + NADPH + H+ (R02755, EC 1.4.1.16). Catalysed by diaminopimelate dehydrogenase: FOB82_06245.
Propanoyl-CoA <=> (S)-Methylmalonyl-CoA. ATP + Propanoyl-CoA + HCO3- <=> ADP + Orthophosphate + (S)-Methylmalonyl-CoA (R01859, EC 6.4.1.3). Catalysed by acetyl-CoA/propionyl-CoA/long-chain acyl-CoA carboxylase, biotin carboxylase, biotin carboxyl carrier protein: FOB82_02855; propionyl-CoA/long-chain acyl-CoA carboxylase carboxyl transferase subunit: FOB82_02825, FOB82_02830; acyl-CoA carboxylase epsilon subunit: FOB82_02835.
Prephenate <=> 3-(4-Hydroxyphenyl)pyruvate. Prephenate + NAD+ <=> 3-(4-Hydroxyphenyl)pyruvate + CO2 + NADH + H+ (R01728, EC 1.3.1.12). Catalysed by prephenate dehydrogenase: FOB82_06250.
Isocitrate <=> Oxalosuccinate. Isocitrate + NADP+ <=> Oxalosuccinate + NADPH + H+ (R01899, EC 1.1.1.42). Catalysed by isocitrate dehydrogenase: FOB82_07765.
Oxalosuccinate <=> 2-Oxoglutarate. Oxalosuccinate <=> 2-Oxoglutarate + CO2 (R00268, EC 1.1.1.42). Catalysed by isocitrate dehydrogenase: FOB82_07765.
(S)-Malate <=> Oxaloacetate. (S)-Malate + Quinone <=> Oxaloacetate + Hydroquinone (R00361, EC 1.1.5.4). Catalysed by malate dehydrogenase (quinone): mqo (FOB82_10950).
(S)-Malate <=> Fumarate. (S)-Malate <=> Fumarate + H2O (R01082, EC 4.2.1.2). Catalysed by fumarate hydratase, class II: FOB82_01820.
D-Glucose 1-phosphate <=> alpha-D-Glucose 6-phosphate (R00959, EC 5.4.2.2). Catalysed by phosphoglucomutase: FOB82_08315.
alpha-D-Glucose 6-phosphate <=> beta-D-Glucose 6-phosphate (R02739, EC 5.3.1.9). Catalysed by glucose-6-phosphate isomerase: FOB82_07890.
beta-D-Glucose 6-phosphate <=> D-Glucono-1,5-lactone 6-phosphate. beta-D-Glucose 6-phosphate + NADP+ <=> D-Glucono-1,5-lactone 6-phosphate + NADPH + H+ (R02736, EC 1.1.1.363, 1.1.1.49). Catalysed by glucose-6-phosphate 1-dehydrogenase: FOB82_12080.
D-Glucono-1,5-lactone 6-phosphate <=> 6-Phospho-D-gluconate. D-Glucono-1,5-lactone 6-phosphate + H2O <=> 6-Phospho-D-gluconate (R02035, EC 3.1.1.31). Catalysed by 6-phosphogluconolactonase: pgl (FOB82_12070).
6-Phospho-D-gluconate <=> D-Ribulose 5-phosphate. 6-Phospho-D-gluconate + NADP+ <=> D-Ribulose 5-phosphate + CO2 + NADPH + H+ (R01528, EC 1.1.1.44). Catalysed by 6-phosphogluconate dehydrogenase: gndA (FOB82_12700).
6-Phospho-D-gluconate <=> D-Ribulose 5-phosphate. 6-Phospho-D-gluconate + NAD+ <=> D-Ribulose 5-phosphate + CO2 + NADH + H+ (R10221, EC 1.1.1.343). Catalysed by 6-phosphogluconate dehydrogenase: gndA.
beta-D-Glucose 6-phosphate <=> D-Glucono-1,5-lactone 6-phosphate. beta-D-Glucose 6-phosphate + NAD+ <=> D-Glucono-1,5-lactone 6-phosphate + NADH + H+ (R10907, EC 1.1.1.363). Catalysed by glucose-6-phosphate 1-dehydrogenase: FOB82_12080.
alpha-D-Glucose 6-phosphate <=> beta-D-Fructose 6-phosphate (R02740, EC 5.3.1.9). Catalysed by glucose-6-phosphate isomerase: FOB82_07890.
alpha-D-Glucose 6-phosphate <=> D-Fructose 6-phosphate (R13199, EC 5.3.1.9). Catalysed by glucose-6-phosphate isomerase: FOB82_07890.
D-Glucose 1-phosphate <=> D-Glucose 6-phosphate (R08639, EC 5.4.2.2). Catalysed by phosphoglucomutase: FOB82_08315.
D-Glucose 6-phosphate <=> D-Glucose. ATP + D-Glucose <=> ADP + D-Glucose 6-phosphate (R00299, EC 2.7.1.2). Catalysed by glucokinase: FOB82_00840.
D-Glucose 6-phosphate <=> D-Fructose 6-phosphate (R00771, EC 5.3.1.9). Catalysed by glucose-6-phosphate isomerase: FOB82_07890.
D-Glucose 6-phosphate <=> 1D-myo-Inositol 3-phosphate (R07324, EC 5.5.1.4). Catalysed by myo-inositol-1-phosphate synthase: FOB82_05275.
1D-myo-Inositol 3-phosphate <=> myo-Inositol. 1D-myo-Inositol 3-phosphate + H2O <=> myo-Inositol + Orthophosphate (R01187, EC 3.1.3.25). Catalysed by myo-inositol-1(or 4)-monophosphatase: FOB82_00375, FOB82_11530.
Starch <=> D-Glucose 1-phosphate. Starch + Orthophosphate <=> Amylose + D-Glucose 1-phosphate (R02111, EC 2.4.1.1). Catalysed by glycogen phosphorylase: glgP (FOB82_09990); 4-alpha-glucanotransferase: malQ (FOB82_01440).
Starch <=> Maltose + Dextrin. Starch <=> Dextrin + Maltose (R02112, EC 3.2.1.1, 3.2.1.133). Catalysed by cyclomaltodextrinase / maltogenic alpha-amylase / neopullulanase: FOB82_09180; maltose alpha-D-glucosyltransferase / alpha-amylase: treS (FOB82_01480).
Maltodextrin <=> Maltose. Maltodextrin + H2O <=> Maltose (R11262, EC 3.2.1.1, 3.2.1.133). Catalysed by cyclomaltodextrinase / maltogenic alpha-amylase / neopullulanase: FOB82_09180; maltose alpha-D-glucosyltransferase / alpha-amylase: treS.
alpha,alpha-Trehalose <=> D-Glucose. alpha,alpha-Trehalose + Orthophosphate <=> D-Glucose + beta-D-Glucose 1-phosphate (R02727, EC 2.4.1.64). Catalysed by alpha,alpha-trehalose phosphorylase: FOB82_06785.
L-Homoserine <=> O-Succinyl-L-homoserine. Succinyl-CoA + L-Homoserine <=> CoA + O-Succinyl-L-homoserine (R01777, EC 2.3.1.46). Catalysed by homoserine O-acetyltransferase/O-succinyltransferase: FOB82_07740.
O-Succinyl-L-homoserine <=> Succinate + L-Cystathionine. O-Succinyl-L-homoserine + L-Cysteine <=> L-Cystathionine + Succinate (R03260, EC 2.5.1.48). Catalysed by cystathionine gamma-synthase: FOB82_05645.
Succinate <=> Fumarate. Quinone + Succinate <=> Hydroquinone + Fumarate (R02164, EC 1.3.5.1). Catalysed by succinate dehydrogenase flavoprotein subunit: sdhA (FOB82_06795); succinate dehydrogenase iron-sulfur subunit: FOB82_06800; succinate dehydrogenase cytochrome b subunit: FOB82_06790.
Succinate <=> Succinyl-CoA. Succinyl-CoA + Acetate <=> Acetyl-CoA + Succinate (R10343, EC 2.8.3.18). Catalysed by succinyl-CoA:acetate CoA-transferase: FOB82_02320, FOB82_10180.
L-Threonine <=> 2-Oxobutanoate. L-Threonine <=> 2-Oxobutanoate + Ammonia (R00996, EC 4.3.1.19). Catalysed by threonine dehydratase: ilvA.
Fe-coproporphyrin III <=> Coproporphyrin III. Fe-coproporphyrin III + 2 H+ <=> Coproporphyrin III + Fe2+ (R11329, EC 4.99.1.9). Catalysed by protoporphyrin/coproporphyrin ferrochelatase: FOB82_12230.
Aminofructose 6-phosphate <=> Iminoerythrose 4-phosphate. Aminofructose 6-phosphate + D-Ribose 5-phosphate <=> Iminoerythrose 4-phosphate + Sedoheptulose 7-phosphate (R06590, EC 2.2.1.1). Catalysed by transketolase: FOB82_12090.
AMP <=> ADP. ATP + AMP <=> 2 ADP (R00127, EC 2.7.4.3). Catalysed by adenylate kinase: FOB82_07365.
IMP <=> 1-(5'-Phosphoribosyl)-5-formamido-4-imidazolecarboxamide. IMP + H2O <=> 1-(5'-Phosphoribosyl)-5-formamido-4-imidazolecarboxamide (R01127, EC 3.5.4.10). Catalysed by phosphoribosylaminoimidazolecarboxamide formyltransferase / IMP cyclohydrolase: purH (FOB82_07945).
IMP <=> Xanthosine 5'-phosphate. IMP + NAD+ + H2O <=> Xanthosine 5'-phosphate + NADH + H+ (R01130, EC 1.1.1.205). Catalysed by IMP dehydrogenase: guaB (FOB82_07645), FOB82_07650.
Xanthosine 5'-phosphate <=> Xanthine. Xanthosine 5'-phosphate + Diphosphate <=> Xanthine + 5-Phospho-alpha-D-ribose 1-diphosphate (R02142, EC 2.4.2.8). Catalysed by hypoxanthine phosphoribosyltransferase: hpt (FOB82_04160).
Xanthosine <=> Xanthine. Xanthosine + H2O <=> Xanthine + D-Ribose (R02143, EC 3.2.2.1). Catalysed by purine nucleosidase: FOB82_04495.
Xanthosine <=> Xanthine. Xanthosine + Orthophosphate <=> Xanthine + alpha-D-Ribose 1-phosphate (R02297, EC 2.4.2.1). Catalysed by purine-nucleoside phosphorylase: deoD (FOB82_08385).
L-Asparagine <=> L-Aspartate. L-Asparagine + H2O <=> L-Aspartate + Ammonia (R00485, EC 3.5.1.1). Catalysed by L-asparaginase: FOB82_00640.
Sulfate <=> Adenylyl sulfate. ATP + Sulfate <=> Diphosphate + Adenylyl sulfate (R00529, EC 2.7.7.4). Catalysed by sulfate adenylyltransferase subunit 1: FOB82_04445; sulfate adenylyltransferase subunit 2: cysD (FOB82_04450).
L-Asparagine <=> L-Aspartate. ATP + L-Aspartate + L-Glutamine + H2O <=> AMP + Diphosphate + L-Asparagine + L-Glutamate (R00578, EC 6.3.5.4). Catalysed by asparagine synthase (glutamine-hydrolysing): asnB (FOB82_00915).
(S)-Lactate <=> Pyruvate. (S)-Lactate + NAD+ <=> Pyruvate + NADH + H+ (R00703, EC 1.1.1.27). Catalysed by L-lactate dehydrogenase: FOB82_05055.
5-Phosphoribosylamine <=> 5-Phospho-alpha-D-ribose 1-diphosphate. 5-Phosphoribosylamine + Diphosphate + L-Glutamate <=> L-Glutamine + 5-Phospho-alpha-D-ribose 1-diphosphate + H2O (R01072, EC 2.4.2.14). Catalysed by amidophosphoribosyltransferase: FOB82_03640.
L-Leucine <=> 4-Methyl-2-oxopentanoate. L-Leucine + 2-Oxoglutarate <=> 4-Methyl-2-oxopentanoate + L-Glutamate (R01090, EC 2.6.1.42). Catalysed by branched-chain amino acid aminotransferase: FOB82_00950.
Butanoyl-CoA <=> Crotonoyl-CoA. Butanoyl-CoA + FAD <=> FADH2 + Crotonoyl-CoA (R01175, EC 1.3.3.6, 1.3.8.7). Catalysed by acyl-CoA oxidase: FOB82_05775; acyl-CoA dehydrogenase: FOB82_04035, FOB82_08430.
alpha-D-Glucose <=> beta-D-Glucose (R01602, EC 5.1.3.3). Catalysed by aldose 1-epimerase: FOB82_11145.
beta-D-Glucose <=> beta-D-Glucose 6-phosphate. ATP + beta-D-Glucose <=> ADP + beta-D-Glucose 6-phosphate (R01600, EC 2.7.1.2). Catalysed by glucokinase: FOB82_00840.
beta-D-Glucose <=> beta-D-Glucose 6-phosphate. Polyphosphate + beta-D-Glucose <=> Polyphosphate + beta-D-Glucose 6-phosphate (R02187, EC 2.7.1.63). Catalysed by polyphosphate glucokinase: FOB82_11525.
Apo-[acyl-carrier protein] <=> Acyl-carrier protein. CoA + Apo-[acyl-carrier protein] <=> Adenosine 3',5'-bisphosphate + Acyl-carrier protein (R01625, EC 2.7.8.7). Catalysed by holo-[acyl-carrier protein] synthase: FOB82_08520.
alpha-D-Glucose <=> alpha-D-Glucose 6-phosphate. ATP + alpha-D-Glucose <=> ADP + alpha-D-Glucose 6-phosphate (R01786, EC 2.7.1.2). Catalysed by glucokinase: FOB82_00840.
(S)-3-Hydroxybutanoyl-CoA <=> Acetoacetyl-CoA. (S)-3-Hydroxybutanoyl-CoA + NAD+ <=> Acetoacetyl-CoA + NADH + H+ (R01975, EC 1.1.1.35). Catalysed by 3-hydroxyacyl-CoA dehydrogenase / enoyl-CoA hydratase / 3-hydroxybutyryl-CoA epimerase: FOB82_04785.
alpha-D-Glucose <=> alpha-D-Glucose 6-phosphate. Polyphosphate + alpha-D-Glucose <=> Polyphosphate + alpha-D-Glucose 6-phosphate (R02189, EC 2.7.1.63). Catalysed by polyphosphate glucokinase: FOB82_11525.
N-Acetylornithine <=> N-Acetyl-L-glutamate 5-semialdehyde. N-Acetylornithine + 2-Oxoglutarate <=> N-Acetyl-L-glutamate 5-semialdehyde + L-Glutamate (R02283, EC 2.6.1.11). Catalysed by acetylornithine/N-succinyldiaminopimelate aminotransferase: FOB82_00050.
Prunasin <=> Mandelonitrile. Prunasin + H2O <=> Mandelonitrile + D-Glucose (R02558, EC 3.2.1.21). Catalysed by beta-glucosidase: FOB82_08690.
Prunasin <=> Amygdalin. Prunasin + D-Glucose <=> Amygdalin + H2O (R02985, EC 3.2.1.21). Catalysed by beta-glucosidase: FOB82_08690.
(S)-3-Hydroxybutanoyl-CoA <=> Crotonoyl-CoA. (S)-3-Hydroxybutanoyl-CoA <=> Crotonoyl-CoA + H2O (R03026, EC 4.2.1.17). Catalysed by enoyl-CoA hydratase: FOB82_03395; 3-hydroxyacyl-CoA dehydrogenase / enoyl-CoA hydratase / 3-hydroxybutyryl-CoA epimerase: FOB82_04785.
(S)-2-Methylbutanoyl-CoA <=> 2-Methylbut-2-enoyl-CoA. (S)-2-Methylbutanoyl-CoA + Acceptor <=> 2-Methylbut-2-enoyl-CoA + Reduced acceptor (R03172, EC 1.3.8.5, 1.3.8.7). Catalysed by acyl-CoA dehydrogenase: FOB82_04035, FOB82_08430; short-chain 2-methylacyl-CoA dehydrogenase: FOB82_07985.
5-Phosphoribosylamine <=> 5'-Phosphoribosylglycinamide. ATP + 5-Phosphoribosylamine + Glycine <=> ADP + Orthophosphate + 5'-Phosphoribosylglycinamide (R04144, EC 6.3.4.13). Catalysed by phosphoribosylamine---glycine ligase: purD (FOB82_03810).
5'-Phosphoribosylglycinamide <=> 5'-Phosphoribosyl-N-formylglycinamide. 10-Formyltetrahydrofolate + 5'-Phosphoribosylglycinamide <=> Tetrahydrofolate + 5'-Phosphoribosyl-N-formylglycinamide (R04325, EC 2.1.2.2). Catalysed by phosphoribosylglycinamide formyltransferase 1: FOB82_07940.
5'-Phosphoribosyl-N-formylglycinamide <=> 2-(Formamido)-N1-(5'-phosphoribosyl)acetamidine. ATP + 5'-Phosphoribosyl-N-formylglycinamide + L-Glutamine + H2O <=> ADP + Orthophosphate + 2-(Formamido)-N1-(5'-phosphoribosyl)acetamidine + L-Glutamate (R04463, EC 6.3.5.3). Catalysed by phosphoribosylformylglycinamidine synthase subunit PurS: purS (FOB82_03695); phosphoribosylformylglycinamidine synthase subunit PurQ / glutaminase: purQ; phosphoribosylformylglycinamidine synthase subunit PurL: purL (FOB82_03685).
2-(Formamido)-N1-(5'-phosphoribosyl)acetamidine <=> Aminoimidazole ribotide. ATP + 2-(Formamido)-N1-(5'-phosphoribosyl)acetamidine <=> ADP + Orthophosphate + Aminoimidazole ribotide (R04208, EC 6.3.3.1). Catalysed by phosphoribosylformylglycinamidine cyclo-ligase: FOB82_03635.
Aminoimidazole ribotide <=> 5-Carboxyamino-1-(5-phospho-D-ribosyl)imidazole. ATP + Aminoimidazole ribotide + HCO3- <=> ADP + Orthophosphate + 5-Carboxyamino-1-(5-phospho-D-ribosyl)imidazole (R07404, EC 6.3.4.18). Catalysed by 5-(carboxyamino)imidazole ribonucleotide synthase: FOB82_02805.
5-Carboxyamino-1-(5-phospho-D-ribosyl)imidazole <=> 1-(5-Phospho-D-ribosyl)-5-amino-4-imidazolecarboxylate (R07405, EC 5.4.99.18). Catalysed by 5-(carboxyamino)imidazole ribonucleotide mutase: purE (FOB82_02800).
1-(5-Phospho-D-ribosyl)-5-amino-4-imidazolecarboxylate <=> 1-(5'-Phosphoribosyl)-5-amino-4-(N-succinocarboxamide)-imidazole. ATP + 1-(5-Phospho-D-ribosyl)-5-amino-4-imidazolecarboxylate + L-Aspartate <=> ADP + Orthophosphate + 1-(5'-Phosphoribosyl)-5-amino-4-(N-succinocarboxamide)-imidazole (R04591, EC 6.3.2.6). Catalysed by phosphoribosylaminoimidazole-succinocarboxamide synthase: FOB82_03725.
1-(5'-Phosphoribosyl)-5-amino-4-(N-succinocarboxamide)-imidazole <=> 1-(5'-Phosphoribosyl)-5-amino-4-imidazolecarboxamide. 1-(5'-Phosphoribosyl)-5-amino-4-(N-succinocarboxamide)-imidazole <=> Fumarate + 1-(5'-Phosphoribosyl)-5-amino-4-imidazolecarboxamide (R04559, EC 4.3.2.2). Catalysed by adenylosuccinate lyase: FOB82_03790.
1-(5'-Phosphoribosyl)-5-amino-4-imidazolecarboxamide <=> 1-(5'-Phosphoribosyl)-5-formamido-4-imidazolecarboxamide. 10-Formyltetrahydrofolate + 1-(5'-Phosphoribosyl)-5-amino-4-imidazolecarboxamide <=> Tetrahydrofolate + 1-(5'-Phosphoribosyl)-5-formamido-4-imidazolecarboxamide (R04560, EC 2.1.2.3). Catalysed by phosphoribosylaminoimidazolecarboxamide formyltransferase / IMP cyclohydrolase: purH.
5'-Phosphoribosylglycinamide <=> 5'-Phosphoribosyl-N-formylglycinamide. Formate + ATP + 5'-Phosphoribosylglycinamide <=> ADP + Orthophosphate + 5'-Phosphoribosyl-N-formylglycinamide (R06974, EC 6.3.1.21). Catalysed by phosphoribosylglycinamide formyltransferase 2: purT (FOB82_04490).
(2S,3S)-3-Hydroxy-2-methylbutanoyl-CoA <=> 2-Methylacetoacetyl-CoA. (2S,3S)-3-Hydroxy-2-methylbutanoyl-CoA + NAD+ <=> 2-Methylacetoacetyl-CoA + NADH + H+ (R04203, EC 1.1.1.35). Catalysed by 3-hydroxyacyl-CoA dehydrogenase / enoyl-CoA hydratase / 3-hydroxybutyryl-CoA epimerase: FOB82_04785.
(2S,3S)-3-Hydroxy-2-methylbutanoyl-CoA <=> 2-Methylbut-2-enoyl-CoA. (2S,3S)-3-Hydroxy-2-methylbutanoyl-CoA <=> 2-Methylbut-2-enoyl-CoA + H2O (R04204, EC 4.2.1.17). Catalysed by enoyl-CoA hydratase: FOB82_03395; 3-hydroxyacyl-CoA dehydrogenase / enoyl-CoA hydratase / 3-hydroxybutyryl-CoA epimerase: FOB82_04785.
2-Octaprenyl-6-methoxy-1,4-benzoquinone <=> 2-Octaprenyl-3-methyl-6-methoxy-1,4-benzoquinone. 2-Octaprenyl-6-methoxy-1,4-benzoquinone + S-Adenosyl-L-methionine <=> 2-Octaprenyl-3-methyl-6-methoxy-1,4-benzoquinone + S-Adenosyl-L-homocysteine (R04990). Catalysed by demethylmenaquinone methyltransferase / 2-methoxy-6-polyprenyl-1,4-benzoquinol methylase: FOB82_07075.
Very-long-chain acyl-CoA <=> Very-long-chain alpha-carboxyacyl-CoA. ATP + Very-long-chain acyl-CoA + HCO3- <=> ADP + Orthophosphate + Very-long-chain alpha-carboxyacyl-CoA (R13256, EC 6.4.1.-). Catalysed by acetyl-CoA/propionyl-CoA/long-chain acyl-CoA carboxylase, biotin carboxylase, biotin carboxyl carrier protein: FOB82_02855; propionyl-CoA/long-chain acyl-CoA carboxylase carboxyl transferase subunit: FOB82_02825, FOB82_02830; acyl-CoA carboxylase epsilon subunit: FOB82_02835.
Trehalose monomycolate <=> Trehalose dimycolate + alpha,alpha-Trehalose. 2 Trehalose monomycolate <=> alpha,alpha-Trehalose + Trehalose dimycolate (R13277, EC 2.3.1.122). Catalysed by diacylglycerol O-acyltransferase / trehalose O-mycolyltransferase / mycolyltransferase Ag85: FOB82_04900.
Links Sinigrin and Sinigrin-6-phosphate. Sinigrin + Protein N(pi)-phospho-L-histidine <=> Sinigrin-6-phosphate + Protein histidine (R13791, EC 2.7.1.-). Catalysed by beta-glucoside PTS system EIICBA component: FOB82_09775.
UDP-glucose <=> D-Glucose 1-phosphate. UTP + D-Glucose 1-phosphate <=> Diphosphate + UDP-glucose (R00289, EC 2.7.7.9). Catalysed by UTP--glucose-1-phosphate uridylyltransferase: FOB82_02630.
D-Fructose <=> D-Fructose 6-phosphate. ATP + D-Fructose <=> ADP + D-Fructose 6-phosphate (R00760, EC 2.7.1.4). Catalysed by fructokinase: FOB82_04080.
Sucrose <=> D-Fructose. Sucrose + H2O <=> D-Fructose + D-Glucose (R00801, EC 3.2.1.20, 3.2.1.26). Catalysed by alpha-glucosidase: FOB82_01720; beta-fructofuranosidase: FOB82_09385.
UDP-glucose <=> alpha,alpha'-Trehalose 6-phosphate. UDP-glucose + alpha-D-Glucose 6-phosphate <=> UDP + alpha,alpha'-Trehalose 6-phosphate (R02737, EC 2.4.1.15). Catalysed by trehalose 6-phosphate synthase: FOB82_03890.
alpha,alpha'-Trehalose 6-phosphate <=> alpha,alpha-Trehalose. alpha,alpha'-Trehalose 6-phosphate + H2O <=> alpha,alpha-Trehalose + Orthophosphate (R02778, EC 3.1.3.12). Catalysed by trehalose 6-phosphate phosphatase: otsB (FOB82_03905).
Enzyme N6-(dihydrolipoyl)lysine + NAD+ <=> Enzyme N6-(lipoyl)lysine + NADH + H+ (R07618, EC 1.8.1.4). Catalysed by dihydrolipoyl dehydrogenase: lpdA.

Modules complete in this genome
Valine/isoleucine biosynthesis, pyruvate => valine / 2-oxobutanoate => isoleucine (M00019)
Cysteine biosynthesis, serine => cysteine (M00021)
Histidine biosynthesis, PRPP => histidine (M00026)
Glyoxylate cycle (M00012)
Threonine biosynthesis, aspartate => homoserine => threonine (M00018)
Leucine biosynthesis, 2-oxoisovalerate => 2-oxoisocaproate (M00432)
Siroheme biosynthesis, glutamyl-tRNA => siroheme (M00846)
dTDP-L-Rha biosynthesis, Glc-1P => dTDP-L-Rha (M00793)
